Pyrimidine synthesis in Bacillus cereus ISP2954
Subsystem of AGORA2 Bacillus cereus ISP2954, a genome-scale metabolic model of Bacillus cereus ISP2954, version 2.01. It holds 21 reactions and 21 genes.

1. Carbamoyl-Phosphate Synthase (Glutamine-Hydrolysing) (CBPS), EC 6.3.5.5
   2 ATP + L-glutamine + H2O + Bicarbonate → 2 ADP + Carbamoyl phosphate + L-glutamate + 2 H+ + phosphate  (cytosol)
   Genes: 1053215.3.4762_1.peg or 1053215.3.4763_4.peg
   Rhea 18636; KEGG R00575; MetaNetX MNXR96485

2. aspartate carbamoyltransferase (ASPCT), EC 2.1.3.2
   L-aspartate + Carbamoyl phosphate → N-Carbamoyl-L-aspartate + H+ + phosphate  (cytosol)
   Genes: 1053215.3.4765_5.peg
   Rhea 20016; KEGG R01397; MetaNetX MNXR96080

3. Dihydroorotase (DHORTS), EC 3.5.2.3
   (S)-dihydroorotate + H2O ⇌ N-Carbamoyl-L-aspartate + H+  (cytosol)
   Genes: 1053215.3.4764_6.peg
   Rhea 24299; KEGG R01993; MetaNetX MNXR97428

4. CTP Synthase (Glutamine) (CTPS2), EC 6.3.4.2
   ATP + L-glutamine + H2O + UTP → ADP + CTP + L-glutamate + 2 H+ + phosphate  (cytosol)
   Genes: 1053215.3.6517_19.peg
   Rhea 26429; KEGG R00573; MetaNetX MNXR96945

5. Orotidine-5-phosphate pyrophosphate phosphoribosyltransferase (OROTPT), EC 2.4.2.10
   Orotate + 5-Phospho-alpha-D-ribose 1-diphosphate → Orotidine 5-phosphate + Diphosphate  (cytosol)
   Genes: 1053215.3.4758_13.peg
   MetaNetX MNXR69599

6. Orotidine-5-Phosphate Decarboxylase (OMPDC), EC 4.1.1.23
   H+ + Orotidine 5-phosphate → CO2 + UMP  (cytosol)
   Genes: 1053215.3.4759_14.peg
   Rhea 11599; KEGG R00965; MetaNetX MNXR102190

7. Uridine Kinase (ATP:Uridine) (URIK1), EC 2.7.1.213, 2.7.1.48
   ATP + Uridine → ADP + H+ + UMP  (cytosol)
   Genes: IGU_RS23895 or (IGU_RS18220 or WP_000106112.1 or WP_000537078.1 or WP_001080555.1 or IGU_RS17485)
   KEGG R00964; MetaNetX MNXR105162

8. cytidine kinase (dCTP:Cytidine) (URIK10), EC 2.7.1.48
   Cytidine + dCTP → CMP + dCDP + H+  (cytosol)
   Genes: IGU_RS23895
   MetaNetX MNXR73903

9. cytidine kinase (dUTP:Cytidine) (URIK11), EC 2.7.1.48
   Cytidine + dUTP → CMP + dUDP + H+  (cytosol)
   Genes: IGU_RS23895
   MetaNetX MNXR73904

10. cytidine kinase (dATP:Cytidine) (URIK12), EC 2.7.1.48
   Cytidine + dATP → CMP + dADP + H+  (cytosol)
   Genes: IGU_RS23895
   MetaNetX MNXR59265

11. cytidine kinase (dGTP:Cytidine) (URIK13), EC 2.7.1.48
   Cytidine + dGTP → CMP + dGDP + H+  (cytosol)
   Genes: IGU_RS23895
   MetaNetX MNXR73843

12. cytidine kinase (dTTP:Cytidine) (URIK14), EC 2.7.1.48
   Cytidine + dTTP → CMP + dTDP + H+  (cytosol)
   Genes: IGU_RS23895
   MetaNetX MNXR73844

13. uridine kinase (GTP:Uridine) (URIK2), EC 2.7.1.48
   GTP + Uridine → GDP + H+ + UMP  (cytosol)
   Genes: IGU_RS23895 or (IGU_RS18220 or WP_000106112.1 or IGU_RS17485 or WP_001080555.1 or WP_000537078.1)
   KEGG R00968; MetaNetX MNXR105163

14. uridine kinase (ITP:Uridine) (URIK3), EC 2.7.1.48
   ITP(3-) + Uridine → H+ + IDP(3-) + UMP  (cytosol)
   Genes: IGU_RS23895 or (IGU_RS17485 or WP_001080555.1 or WP_000537078.1 or WP_000106112.1 or IGU_RS18220)
   KEGG R00970; MetaNetX MNXR105164

15. uridine kinase (UTP:Uridine) (URIK4), EC 2.7.1.48
   Uridine + UTP → H+ + UDP + UMP  (cytosol)
   Genes: IGU_RS23895
   MetaNetX MNXR73712

16. uridine kinase (dCTP:Uridine) (URIK5), EC 2.7.1.48
   dCTP + Uridine → dCDP + H+ + UMP  (cytosol)
   Genes: IGU_RS23895
   MetaNetX MNXR73895

17. uridine kinase (dUTP:Uridine) (URIK6), EC 2.7.1.48
   dUTP + Uridine → dUDP + H+ + UMP  (cytosol)
   Genes: IGU_RS23895
   MetaNetX MNXR73896

18. uridine kinase (dATP:Uridine) (URIK7), EC 2.7.1.48
   dATP + Uridine → dADP + H+ + UMP  (cytosol)
   Genes: IGU_RS23895
   MetaNetX MNXR59266

19. uridine kinase (dGTP:Uridine) (URIK8), EC 2.7.1.48
   dGTP + Uridine → dGDP + H+ + UMP  (cytosol)
   Genes: IGU_RS23895
   MetaNetX MNXR73814

20. uridine kinase (dTTP:Uridine) (URIK9), EC 2.7.1.48
   dTTP + Uridine → dTDP + H+ + UMP  (cytosol)
   Genes: IGU_RS23895
   MetaNetX MNXR73845

21. yUMP synthetase (YUMPS), EC 4.2.1.70
   alpha-D-Ribose 5-phosphate + uracil ⇌ H2O + Pseudouridine 5-phosphate  (cytosol)
   Genes: ((IGU_RS17975 or IGU_RS24685 or IGU_RS34185) and IGU_RS20680) or (unknown gene and IGU_RS21325 and IGU_RS25520 and unknown gene and (WP_000440556.1 or IGU_RS05940) and unknown gene)
   MetaNetX MNXR70083

Genes: 1053215.3.4765_5.peg, 1053215.3.4762_1.peg, 1053215.3.4763_4.peg, 1053215.3.6517_19.peg, 1053215.3.4764_6.peg, 1053215.3.4759_14.peg, 1053215.3.4758_13.peg, IGU_RS23895, IGU_RS18220, WP_000106112.1, WP_000537078.1, WP_001080555.1, IGU_RS17485, IGU_RS17975, IGU_RS24685, IGU_RS34185, IGU_RS20680, IGU_RS21325, IGU_RS25520, WP_000440556.1, IGU_RS05940